# Glycolysis / Gluconeogenesis - Halorubrum sp. CBA1229
KEGG pathway halq00010
Organism: Halorubrum sp. CBA1229 (Prokaryotes > Archaea > Methanobacteriota > Halorubrum)
The steps and any description are KEGG's general ones. This genome's genes are matched to them by orthology.
Class: Metabolism > Carbohydrate metabolism

[Glycolysis, core module involving three-carbon compounds (module M00002, complete in this genome)]
(1) Glycerone phosphate <=> D-Glyceraldehyde 3-phosphate. D-Glyceraldehyde 3-phosphate <=> Glycerone phosphate (R01015, EC 5.3.1.1). Catalysed by triosephosphate isomerase (TIM): tpiA (Hrr1229_003440).
(2) D-Glyceraldehyde 3-phosphate <=> 3-Phospho-D-glyceroyl phosphate. D-Glyceraldehyde 3-phosphate + Orthophosphate + NAD+ <=> 3-Phospho-D-glyceroyl phosphate + NADH + H+ (R01061, EC 1.2.1.12, 1.2.1.59). Catalysed by glyceraldehyde 3-phosphate dehydrogenase (phosphorylating): gap (Hrr1229_008835); glyceraldehyde-3-phosphate dehydrogenase (NAD(P)+) (phosphorylating): Hrr1229_013600. Alternatively: D-Glyceraldehyde 3-phosphate + Orthophosphate + NADP+ <=> 3-Phospho-D-glyceroyl phosphate + NADPH + H+ (R01063, EC 1.2.1.59). Catalysed by glyceraldehyde-3-phosphate dehydrogenase (NAD(P)+) (phosphorylating): Hrr1229_013600.
(3) 3-Phospho-D-glyceroyl phosphate <=> 3-Phospho-D-glycerate. ATP + 3-Phospho-D-glycerate <=> ADP + 3-Phospho-D-glyceroyl phosphate (R01512, EC 2.7.2.3). Catalysed by phosphoglycerate kinase: Hrr1229_008830.
(4) 3-Phospho-D-glycerate <=> 2-Phospho-D-glycerate. 2-Phospho-D-glycerate <=> 3-Phospho-D-glycerate (R01518, EC 5.4.2.11, 5.4.2.12). Catalysed by 2,3-bisphosphoglycerate-independent phosphoglycerate mutase: Hrr1229_010160; 2,3-bisphosphoglycerate-dependent phosphoglycerate mutase: Hrr1229_006675.
(5) 2-Phospho-D-glycerate <=> Phosphoenolpyruvate. 2-Phospho-D-glycerate <=> Phosphoenolpyruvate + H2O (R00658, EC 4.2.1.11). Catalysed by enolase 1/2/3: eno (Hrr1229_013080), eno (Hrr1229_017490).
(6) Phosphoenolpyruvate => Pyruvate. ATP + Pyruvate <=> ADP + Phosphoenolpyruvate (R00200, EC 2.7.1.40). Catalysed by pyruvate kinase: pyk (Hrr1229_002880).

[Pyruvate oxidation, pyruvate => acetyl-CoA (module M00307, complete in this genome)]
(1) Pyruvate + Thiamin diphosphate => 2-(alpha-Hydroxyethyl)thiamine diphosphate. Pyruvate + Thiamin diphosphate <=> 2-(alpha-Hydroxyethyl)thiamine diphosphate + CO2 (R00014, EC 1.2.4.1). Catalysed by pyruvate dehydrogenase E1 component subunit alpha: Hrr1229_002535, pdhA (Hrr1229_006225); pyruvate dehydrogenase E1 component subunit beta: Hrr1229_006220.
(2) 2-(alpha-Hydroxyethyl)thiamine diphosphate + Enzyme N6-(lipoyl)lysine <=> [Dihydrolipoyllysine-residue acetyltransferase] S-acetyldihydrolipoyllysine + Thiamin diphosphate (R03270, EC 1.2.4.1). Catalysed by pyruvate dehydrogenase E1 component subunit alpha: Hrr1229_002535, pdhA; pyruvate dehydrogenase E1 component subunit beta: Hrr1229_006220.
(3) [Dihydrolipoyllysine-residue acetyltransferase] S-acetyldihydrolipoyllysine <=> Acetyl-CoA + Enzyme N6-(dihydrolipoyl)lysine. Acetyl-CoA + Enzyme N6-(dihydrolipoyl)lysine <=> CoA + [Dihydrolipoyllysine-residue acetyltransferase] S-acetyldihydrolipoyllysine (R02569, EC 2.3.1.12). Catalysed by pyruvate dehydrogenase E2 component (dihydrolipoyllysine-residue acetyltransferase): Hrr1229_006215.
* Alternative to steps 1-3: Pyruvate => Acetyl-CoA. Pyruvate + CoA + NAD+ <=> Acetyl-CoA + CO2 + NADH + H+ (R00209, EC 1.2.1.104). Catalysed by pyruvate dehydrogenase E1 component subunit alpha: Hrr1229_002535, pdhA; pyruvate dehydrogenase E1 component subunit beta: Hrr1229_006220; dihydrolipoyl dehydrogenase: lpdA (Hrr1229_006210); pyruvate dehydrogenase E2 component (dihydrolipoyllysine-residue acetyltransferase): Hrr1229_006215. Alternatively: 2 Reduced ferredoxin + Acetyl-CoA + CO2 + 2 H+ <=> 2 Oxidized ferredoxin + Pyruvate + CoA (R01196, EC 1.2.7.1, 1.2.7.11). Catalysed by pyruvate ferredoxin oxidoreductase alpha subunit: Hrr1229_002315; pyruvate ferredoxin oxidoreductase beta subunit: Hrr1229_002310; 2-oxoglutarate/2-oxoacid ferredoxin oxidoreductase subunit alpha: Hrr1229_002650; 2-oxoglutarate/2-oxoacid ferredoxin oxidoreductase subunit beta: Hrr1229_002655.
(4) Enzyme N6-(dihydrolipoyl)lysine <=> Enzyme N6-(lipoyl)lysine. Enzyme N6-(dihydrolipoyl)lysine + NAD+ <=> Enzyme N6-(lipoyl)lysine + NADH + H+ (R07618, EC 1.8.1.4). Catalysed by dihydrolipoyl dehydrogenase: lpdA.

[Glycolysis (Embden-Meyerhof pathway), glucose => pyruvate (module M00001, partly present)]
(1) alpha-D-Glucose => alpha-D-Glucose 6-phosphate. ATP + alpha-D-Glucose <=> ADP + alpha-D-Glucose 6-phosphate (R01786, EC 2.7.1.2). Catalysed by glucokinase: Hrr1229_006695.
(2) alpha-D-Glucose 6-phosphate <=> D-Fructose 6-phosphate (R13199, EC 5.3.1.9). Catalysed by glucose-6-phosphate isomerase: Hrr1229_009670.
(3) D-Fructose 6-phosphate => D-Fructose 1,6-bisphosphate. Reaction R00756 or R05805. No gene is listed for this step.
(4) D-Fructose 1,6-bisphosphate <=> Glycerone phosphate + D-Glyceraldehyde 3-phosphate (R01068, EC 4.1.2.13). Catalysed by fructose-bisphosphate aldolase, class I: Hrr1229_008600; fructose-bisphosphate aldolase / 2-amino-3,7-dideoxy-D-threo-hept-6-ulosonate synthase: Hrr1229_015385.
(5) Glycerone phosphate <=> D-Glyceraldehyde 3-phosphate. Reaction R01015 (tpiA), as in step 1 of module M00002.
(6) D-Glyceraldehyde 3-phosphate <=> 3-Phospho-D-glyceroyl phosphate. Reaction R01061 (gap, Hrr1229_013600), as in step 2 of module M00002. Alternatively: Reaction R01063 (Hrr1229_013600), as in step 2 of module M00002.
(7) 3-Phospho-D-glyceroyl phosphate <=> 3-Phospho-D-glycerate. Reaction R01512 (Hrr1229_008830), as in step 3 of module M00002.
(8) 3-Phospho-D-glycerate <=> 2-Phospho-D-glycerate. Reaction R01518 (Hrr1229_010160, Hrr1229_006675), as in step 4 of module M00002.
(9) 2-Phospho-D-glycerate <=> Phosphoenolpyruvate. Reaction R00658 (eno), as in step 5 of module M00002.
(10) Phosphoenolpyruvate => Pyruvate. Reaction R00200 (pyk), as in step 6 of module M00002.

[Further reactions]
* D-Fructose 1,6-bisphosphate => D-Fructose 6-phosphate. D-Fructose 1,6-bisphosphate + H2O <=> D-Fructose 6-phosphate + Orthophosphate (R00762, EC 3.1.3.11). Catalysed by fructose-1,6-bisphosphatase I: Hrr1229_008605.
* beta-D-Glucose => beta-D-Glucose 6-phosphate. ATP + beta-D-Glucose <=> ADP + beta-D-Glucose 6-phosphate (R01600, EC 2.7.1.2). Catalysed by glucokinase: Hrr1229_006695.
* alpha-D-Glucose 6-phosphate <=> beta-D-Glucose 6-phosphate (R02739, EC 5.3.1.9). Catalysed by glucose-6-phosphate isomerase: Hrr1229_009670.
* alpha-D-Glucose 6-phosphate <=> beta-D-Fructose 6-phosphate (R02740, EC 5.3.1.9). Catalysed by glucose-6-phosphate isomerase: Hrr1229_009670.
* Pyruvate <=> Phosphoenolpyruvate. ATP + Pyruvate + H2O <=> AMP + Phosphoenolpyruvate + Orthophosphate (R00199, EC 2.7.9.2). Catalysed by pyruvate, water dikinase: ppsA (Hrr1229_003035).
* Acetyl-CoA => Acetate. ATP + Acetate + CoA <=> ADP + Acetyl-CoA + Orthophosphate (R00229, EC 6.2.1.13). Catalysed by acetate---CoA ligase (ADP-forming): Hrr1229_004770, Hrr1229_004950.
* Acetate => Acetyl-CoA. ATP + Acetate + CoA <=> AMP + Diphosphate + Acetyl-CoA (R00235, EC 6.2.1.1). Catalysed by acetyl-CoA synthetase: Hrr1229_002260, acs (Hrr1229_015325), acs (Hrr1229_015340).
* Acetaldehyde <=> Acetate. Acetaldehyde + NAD+ + H2O <=> Acetate + NADH + H+ (R00710, EC 1.2.1.3). Catalysed by aldehyde dehydrogenase (NAD+): Hrr1229_000380.
* Ethanol <=> Acetaldehyde. Ethanol + NAD+ <=> Acetaldehyde + NADH + H+ (R00754, EC 1.1.1.1). Catalysed by alcohol dehydrogenase, propanol-preferring: Hrr1229_012780.
* D-Glucose 1-phosphate <=> alpha-D-Glucose 6-phosphate (R00959, EC 5.4.2.2). Catalysed by phosphomannomutase / phosphoglucomutase: glmM (Hrr1229_009430).

[Modules complete in this genome]
* Glycolysis, core module involving three-carbon compounds (M00002)
* Pyruvate oxidation, pyruvate => acetyl-CoA (M00307)
